One subsystem of lb-wt_exponential_phaseContext_Model (extrevaro/e-merlin), a genome-scale metabolic model of Pseudomonas putida KT2440: 3 reactions and 3 genes.
The model file names no subsystems; reactions are grouped by the subsystem or pathway that their identifiers have in BiGG, VMH, KEGG or MetaCyc, so a group may be only a fragment of its pathway.

1. Carboxyspermidine dehydrogenase, EC 1.5.1.43
   L-Aspartate 4-semialdehyde + H+ + Nicotinamide adenine dinucleotide phosphate - reduced + Putrescine → Carboxyspermidine + H2O + Nicotinamide adenine dinucleotide phosphate  (cytosol)
   Genes: PP_2928

2. Carboxynorspermidine decarboxylase, EC 4.1.1, 4.1.1.96
   Carboxyspermidine + H+ → CO2 + Spermidine  (cytosol)
   Genes: PP_2929

3. PUTA3, EC 1.2.1.88, 1.5.1.12
   L-Glutamate 5-semialdehyde + H2O + Nicotinamide adenine dinucleotide → L-Glutamate + 2 H+ + Nicotinamide adenine dinucleotide - reduced  (cytosol)
   Genes: PP_4947

Genes: PP_2929, PP_2928, PP_4947

Subsystem: Amino Acid Metabolism